iRJ1321_auto (svooss/iSO1949_N_oceanica-GEM): Modeling: Transport, cytosol
Organism: an organism or community that the file does not name
3 reactions.

1. 3-Sulfino-L-alanine transport, cytosol (Trsabine3salatsabinec)
   3-Sulfino-L-alanine [chloroplast] ⇌ 3-Sulfino-L-alanine [cytoplasm]

2. Chorismate transport, cytosol (TrsabineCHORtsabinec)
   Chorismate [chloroplast] ⇌ Chorismate [cytoplasm]

3. H2O transport, extracellular (TrsabineH2OtsabineLPARENsabineesabineRPARENsabine)
   Water [extracellular] ⇌ Water [cytoplasm]